Path2Models BMID000000140941: Phosphonate and phosphinate metabolism
Organism: Clostridium tetani (strain Massachusetts / E88)
4 reactions and 5 genes.
The model assigns no subsystems; reactions are grouped by the KEGG pathway of their KEGG reaction, so a group may be only a fragment of its pathway. Arrows are two-way because the pipeline did not curate directions.

- H(+) + phosphoenolpyruvate <-> 3-phosphonatopyruvate in the intracellular. phosphoenolpyruvate 2,3-phosphonomutase (EC 5.4.2.9), encoded by aepX [CTC01698] or MetaCyc_GJAM_1563_MONOMER. KEGG R00661.
- H(+) + CO(2) + phosphonoacetaldehyde <-> 2 H(+) + 3-phosphonatopyruvate in the intracellular. 3-phosphonopyruvate carboxy-lyase (EC 4.1.1.82), encoded by MetaCyc_GJAM_1564_MONOMER. KEGG R04053.
- (2-aminoethyl)phosphonic acid zwitterion + pyruvate <-> L-alanine zwitterion + phosphonoacetaldehyde in the intracellular. (2-Aminoethyl)phosphonate:pyruvate aminotransferase (EC 2.6.1.37), encoded by CTC_RS08810 [CTC01700] or MetaCyc_GJAM_1565_MONOMER. KEGG R04152.
- H2O + phosphonoacetaldehyde <-> H(+) + acetaldehyde + phosphate in the intracellular. 2-Phosphonoacetaldehyde phosphonohydrolase (EC 3.11.1.1), encoded by MetaCyc_GJAM_1565_MONOMER. KEGG R00747.